Reactions with no subsystem in an organism or community that the file does not name (part 2 of 6)
Subsystem of iCZ843_M_2 (abzuniga22/gem3), a genome-scale metabolic model of an organism or community that the file does not name. It holds 573 reactions and 361 genes.

- 7.97456e-08 alpha-Carotene [chloroplast] + 0.12616 L-Alanine [cytoplasm] + 1.59491e-08 Antheraxanthin [thylakoid] + 0.0477002 L-Arabinose [cytoplasm] + 0.00083908 L-Arginine [cytoplasm] + 0.0924716 L-Asparagine [cytoplasm] + 0.0924716 L-Aspartate [cytoplasm] + 0.001185 2'-O-all-cis-5,9,12,15-octadecatetraenoyl-sulfoquinovosyldiacylglycerol (2'-18:4(5,9,12,15)/18:1(11Z)/16:0) [cytoplasm] + 0.00974149 2'-O-all-cis-5,9,12,15-octadecatetraenoyl-sulfoquinovosyldiacylglycerol (2'-18:4(5,9,12,15)/18:1(9Z)/16:0) [cytoplasm] + 0.00974149 2'-O-all-cis-5,9,12,15-octadecatetraenoyl-sulfoquinovosyldiacylglycerol (2'-18:4(5,9,12,15)/18:2(9Z,12Z)/16:0) [cytoplasm] + 0.00974149 2'-O-all-cis-5,9,12,15-octadecatetraenoyl-sulfoquinovosyldiacylglycerol (2'-18:4(5,9,12,15)/18:3(9Z,12Z,15Z)/16:0) [cytoplasm] + 0.00974149 2'-O-all-cis-5,9,12-octadecatrienoyl-sulfoquinovosyldiacylglycerol (2'-18:3(5,9,12)/18:1(11Z)/16:0) [cytoplasm] + 0.00763651 2'-O-all-cis-5,9,12-octadecatrienoyl-sulfoquinovosyldiacylglycerol (2'-18:3(5,9,12)/18:1(9Z)/16:0) [cytoplasm] + 0.00672365 2'-O-all-cis-5,9,12-octadecatrienoyl-sulfoquinovosyldiacylglycerol (2'-18:3(5,9,12)/18:2(9Z,12Z)/16:0) [cytoplasm] + 0.00642154 2'-O-all-cis-5,9,12-octadecatrienoyl-sulfoquinovosyldiacylglycerol (2'-18:3(5,9,12)/18:3(9Z,12Z,15Z)/16:0) [cytoplasm] + 38.78 ATP [cytoplasm] + 2.23288e-07 beta-Carotene [thylakoid] + 0.0201673 Chlorophyll a [thylakoid] + 0.00882501 Chlorophyll b [thylakoid] + 0.104206 CTP [cytoplasm] + 0.005 L-Cysteine [cytoplasm] + 0.00217969 dATP [cytoplasm] + 0.00387501 dCTP [cytoplasm] + 0.00532454 Digalactosyldiacylglycerol (1-(9Z)-octadecenoyl,2-hexadecanoyl, 18:1(9Z)/16:0) [chloroplast] + 0.00331352 Digalactosyldiacylglycerol (1-(9Z)-octadecenoyl,2-(7Z)-hexadecenoyl, 18:1(9Z)/16:1(7Z)) [chloroplast] + 0.00331352 Digalactosyldiacylglycerol (1-(9Z)-octadecenoyl,2-(9Z)-hexadecenoyl, 18:1(9Z)/16:1(9Z)) [chloroplast] + 0.00542181 Digalactosyldiacylglycerol (1-(9Z)-octadecenoyl,2-(7Z,10Z)-hexadecadienoyl, 18:1(9Z)/16:2(7Z,10Z)) [chloroplast] + 0.00302144 Digalactosyldiacylglycerol (1-(9Z)-octadecenoyl,2-(4Z,7Z,10Z)-hexadecatrienoyl, 18:1(9Z)/16:3(4Z,7Z,10Z)) [chloroplast] + 0.00302144 Digalactosyldiacylglycerol (1-(9Z)-octadecenoyl,2-(7Z,10Z,13Z)-hexadecatrienoyl, 18:1(9Z)/16:3(7Z,10Z,13Z)) [chloroplast] + 0.00508633 Digalactosyldiacylglycerol (1-(9Z,12Z)-octadecadienoyl,2-hexadecanoyl, 18:2(9Z,12Z)/16:0) [chloroplast] + 0.00307531 Digalactosyldiacylglycerol (1-(9Z,12Z)-octadecadienoyl,2-(7Z)-hexadecenoyl, 18:2(9Z,12Z)/16:1(7Z)) [chloroplast] + 0.00307531 Digalactosyldiacylglycerol (1-(9Z,12Z)-octadecadienoyl,2-(9Z)-hexadecenoyl, 18:2(9Z,12Z)/16:1(9Z)) [chloroplast] + 0.0051836 Digalactosyldiacylglycerol (1-(9Z,12Z)-octadecadienoyl,2-(7Z,10Z)-hexadecadienoyl, 18:2(9Z,12Z)/16:2(7Z,10Z)) [chloroplast] + 0.00278323 Digalactosyldiacylglycerol (1-(9Z,12Z)-octadecadienoyl,2-(4Z,7Z,10Z)-hexadecatrienoyl, 18:2(9Z,12Z)/16:3(4Z,7Z,10Z)) [chloroplast] + 0.00278323 Digalactosyldiacylglycerol (1-(9Z,12Z)-octadecadienoyl,2-(7Z,10Z,13Z)-hexadecatrienoyl, 18:2(9Z,12Z)/16:3(7Z,10Z,13Z)) [chloroplast] + 0.00379423 Digalactosyldiacylglycerol (1-(9Z,12Z,15Z)-octadecatrienoyl,2-hexadecanoyl, 18:3(9Z,12Z,15Z)/16:0) [chloroplast] + 0.00698672 Digalactosyldiacylglycerol (1-(9Z,12Z,15Z)-octadecatrienoyl,2-(7Z,10Z)-hexadecadienoyl, 18:3(9Z,12Z,15Z)/16:2(7Z,10Z)) [chloroplast] + 0.00458635 Digalactosyldiacylglycerol (1-(9Z,12Z,15Z)-octadecatrienoyl,2-(4Z,7Z,10Z)-hexadecatrienoyl, 18:3(9Z,12Z,15Z)/16:3(4Z,7Z,10Z)) [chloroplast] + 0.00458635 Digalactosyldiacylglycerol (1-(9Z,12Z,15Z)-octadecatrienoyl,2-(7Z,10Z,13Z)-hexadecatrienoyl, 18:3(9Z,12Z,15Z)/16:3(7Z,10Z,13Z)) [chloroplast] + 0.00387501 dGTP [cytoplasm] + 0.000201233 diacylglyceryl-N,N,N-trimethylhomoserine (18:1(9Z)/18:2(9Z,12Z)) [cytoplasm] + 0.000403535 diacylglyceryl-N,N,N-trimethylhomoserine (18:1(9Z)/18:3(5Z,9Z,12Z)) [cytoplasm] + 0.000269737 diacylglyceryl-N,N,N-trimethylhomoserine (18:1(9Z)/18:4(5Z,9Z,12Z,15Z)) [cytoplasm] + 7.45306e-05 diacylglyceryl-N,N,N-trimethylhomoserine (18:2(9Z,12Z)/18:1(11Z)) [cytoplasm] + 7.45306e-05 diacylglyceryl-N,N,N-trimethylhomoserine (18:2(9Z,12Z)/18:1(9Z)) [cytoplasm] + 0.00040353 diacylglyceryl-N,N,N-trimethylhomoserine (18:2(9Z,12Z)/18:2(9Z,12Z)) [cytoplasm] + 0.00161842 diacylglyceryl-N,N,N-trimethylhomoserine (18:2(9Z,12Z)/18:3(5Z,9Z,12Z)) [cytoplasm] + 7.5126e-05 diacylglyceryl-N,N,N-trimethylhomoserine (18:2(9Z,12Z)/18:4(5Z,9Z,12Z,15Z)) [cytoplasm] + 0.000336279 diacylglyceryl-N,N,N-trimethylhomoserine (18:3(9Z,12Z,15Z)/18:1(11Z)) [cytoplasm] + 0.000336279 diacylglyceryl-N,N,N-trimethylhomoserine (18:3(9Z,12Z,15Z)/18:1(9Z)) [cytoplasm] + 0.00108183 diacylglyceryl-N,N,N-trimethylhomoserine (18:3(9Z,12Z,15Z)/18:3(5Z,9Z,12Z)) [cytoplasm] + 0.000406767 diacylglyceryl-N,N,N-trimethylhomoserine (18:3(9Z,12Z,15Z)/18:4(5Z,9Z,12Z,15Z)) [cytoplasm] + 0.00217969 dTTP [cytoplasm] + 0.14828 D-Galactose [cytoplasm] + 1.60153 alpha-D-glucose [cytoplasm] + 0.05 L-Glutamine [cytoplasm] + 0.118138 L-Glutamate [cytoplasm] + 0.109042 Glycine [cytoplasm] + 0.104206 GTP [cytoplasm] + 29.89 H2O [cytoplasm] + 0.0186723 L-Histidine [cytoplasm] + 0.0404427 L-Isoleucine [cytoplasm] + 0.0992054 L-Leucine [cytoplasm] + 1.03669e-07 Loroxanthin [thylakoid] + 1.99364e-07 Lutein [thylakoid] + 0.0588631 L-Lysine [cytoplasm] + 0.0313223 D-Mannose [cytoplasm] + 0.0243441 L-Methionine [cytoplasm] + 0.00282844 Monogalactosyldiacylglycerol (1-(9Z)-octadecenoyl,2-hexadecanoyl, 18:1(9Z)/16:0) [chloroplast] + 0.00227148 Monogalactosyldiacylglycerol (1-(9Z)-octadecenoyl,2-(7Z)-hexadecenoyl, 18:1(9Z)/16:1(7Z)) [chloroplast] + 0.00227148 Monogalactosyldiacylglycerol (1-(9Z)-octadecenoyl,2-(9Z)-hexadecenoyl, 18:1(9Z)/16:1(9Z)) [chloroplast] + 0.00406787 Monogalactosyldiacylglycerol (1-(9Z)-octadecenoyl,2-(7Z,10Z)-hexadecadienoyl, 18:1(9Z)/16:2(7Z,10Z)) [chloroplast] + 0.00406787 Monogalactosyldiacylglycerol (1-(9Z)-octadecenoyl,2-(7Z,10Z,13Z)-hexadecatrienoyl, 18:1(9Z)/16:3(7Z,10Z,13Z)) [chloroplast] + 0.00434221 Monogalactosyldiacylglycerol (1-(9Z,12Z)-octadecadienoyl,2-hexadecanoyl, 18:2(9Z,12Z)/16:0) [chloroplast] + 0.00378525 Monogalactosyldiacylglycerol (1-(9Z,12Z)-octadecadienoyl,2-(7Z)-hexadecenoyl, 18:2(9Z,12Z)/16:1(7Z)) [chloroplast] + 0.00378525 Monogalactosyldiacylglycerol (1-(9Z,12Z)-octadecadienoyl,2-(9Z)-hexadecenoyl, 18:2(9Z,12Z)/16:1(9Z)) [chloroplast] + 0.0130651 Monogalactosyldiacylglycerol (1-(9Z,12Z)-octadecadienoyl,2-(7Z,10Z)-hexadecadienoyl, 18:2(9Z,12Z)/16:2(7Z,10Z)) [chloroplast] + 0.00558164 Monogalactosyldiacylglycerol (1-(9Z,12Z)-octadecadienoyl,2-(4Z,7Z,10Z)-hexadecatrienoyl, 18:2(9Z,12Z)/16:3(4Z,7Z,10Z)) [chloroplast] + 0.00558164 Monogalactosyldiacylglycerol (1-(9Z,12Z)-octadecadienoyl,2-(7Z,10Z,13Z)-hexadecatrienoyl, 18:2(9Z,12Z)/16:3(7Z,10Z,13Z)) [chloroplast] + 0.00324254 Monogalactosyldiacylglycerol (1-(9Z,12Z)-octadecadienoyl,2-(4Z,7Z,10Z,13Z)-hexadecatetraenoyl, 18:2(9Z,12Z)/16:4(4Z,7Z,10Z,13Z)) [chloroplast] + 0.00412961 Monogalactosyldiacylglycerol (1-(9Z,12Z,15Z)-octadecatrienoyl,2-hexadecanoyl, 18:3(9Z,12Z,15Z)/16:0) [chloroplast] + 0.0128525 Monogalactosyldiacylglycerol (1-(9Z,12Z,15Z)-octadecatrienoyl,2-(7Z,10Z)-hexadecadienoyl, 18:3(9Z,12Z,15Z)/16:2(7Z,10Z)) [chloroplast] + 0.00536904 Monogalactosyldiacylglycerol (1-(9Z,12Z,15Z)-octadecatrienoyl,2-(4Z,7Z,10Z)-hexadecatrienoyl, 18:3(9Z,12Z,15Z)/16:3(4Z,7Z,10Z)) [chloroplast] + 0.00536904 Monogalactosyldiacylglycerol (1-(9Z,12Z,15Z)-octadecatrienoyl,2-(7Z,10Z,13Z)-hexadecatrienoyl, 18:3(9Z,12Z,15Z)/16:3(7Z,10Z,13Z)) [chloroplast] + 0.0284491 Monogalactosyldiacylglycerol (1-(9Z,12Z,15Z)-octadecatrienoyl,2-(4Z,7Z,10Z,13Z)-hexadecatetraenoyl, 18:3(9Z,12Z,15Z)/16:4(4Z,7Z,10Z,13Z)) [chloroplast] + 8.77202e-08 Neoxanthin [thylakoid] + 0.00191944 1-Phosphatidyl-D-myo-inositol (1-(11Z)-octadecenoyl,2-hexadecanoyl, 18:1(11Z)/16:0) [cytoplasm] + 0.000258387 1-Phosphatidyl-D-myo-inositol (1-(9Z)-octadecenoyl,2-hexadecanoyl, 18:1(9Z)/16:0) [cytoplasm] + 0.0083457 phosphatidylethanolamine (18:0/18:3(5Z,9Z,12Z)) [cytoplasm] + 0.000653357 phosphatidylethanolamine (18:0/18:4(5Z,9Z,12Z,15Z)) [cytoplasm] + 0.00761648 phosphatidylethanolamine (18:1(11Z)/18:3(5Z,9Z,12Z)) [cytoplasm] + 0.000127175 phosphatidylethanolamine (18:1(11Z)/18:4(5Z,9Z,12Z,15Z)) [cytoplasm] + 0.00761648 phosphatidylethanolamine (18:1(9Z)/18:3(5Z,9Z,12Z)) [cytoplasm] + 3.85379e-06 phosphatidylethanolamine (18:1(9Z)/18:4(5Z,9Z,12Z,15Z)) [cytoplasm] + 0.0244184 phosphatidylethanolamine (18:2(9Z,12Z)/18:3(5Z,9Z,12Z)) [cytoplasm] + 0.0130769 Phosphatidylglycerol (1-(11Z)-octadecenoyl,2-hexadecanoyl, 18:1(11Z)/16:0) [chloroplast] + 0.00475924 Phosphatidylglycerol (1-(11Z)-octadecenoyl,2-(3E)-hexadecenoyl, 18:1(11Z)/16:1(3E)) [chloroplast] + 0.0130769 Phosphatidylglycerol (1-(9Z)-octadecenoyl,2-hexadecanoyl, 18:1(9Z)/16:0) [chloroplast] + 0.00475924 Phosphatidylglycerol (1-(9Z)-octadecenoyl,2-(3E)-hexadecenoyl, 18:1(9Z)/16:1(3E)) [chloroplast] + 0.0139328 Phosphatidylglycerol (1-(9Z,12Z)-octadecadienoyl,2-hexadecanoyl, 18:2(9Z,12Z)/16:0) [chloroplast] + 0.00561513 Phosphatidylglycerol (1-(9Z,12Z)-octadecadienoyl,2-(3E)-hexadecenoyl, 18:2(9Z,12Z)/16:1(3E)) [chloroplast] + 0.0122949 Phosphatidylglycerol (1-(9Z,12Z,15Z)-octadecatrienoyl,2-hexadecanoyl, 18:3(9Z,12Z,15Z)/16:0) [chloroplast] + 0.00397714 Phosphatidylglycerol (1-(9Z,12Z,15Z)-octadecatrienoyl,2-(3E)-hexadecenoyl, 18:3(9Z,12Z,15Z)/16:1(3E)) [chloroplast] + 0.043152 L-Phenylalanine [cytoplasm] + 0.0596801 L-Proline [cytoplasm] + 0.0673062 L-Serine [cytoplasm] + 0.00244536 Sulfoquinovosyldiacylglycerol (dihexadecanoyl, n-C16:0) [chloroplast] + 0.00583794 Sulfoquinovosyldiacylglycerol (1-(11Z)-octadecenoyl,2-hexadecanoyl, 18:1(11Z)/16:0) [chloroplast] + 0.00583794 Sulfoquinovosyldiacylglycerol (1-(9Z)-octadecenoyl,2-hexadecanoyl, 18:1(9Z)/16:0) [chloroplast] + 0.00492508 Sulfoquinovosyldiacylglycerol (1-(9Z,12Z)-octadecadienoyl,2-hexadecanoyl, 18:2(9Z,12Z)/16:0) [chloroplast] + 0.00462297 Sulfoquinovosyldiacylglycerol (1-(9Z,12Z,15Z)-octadecatrienoyl,2-hexadecanoyl, 18:3(9Z,12Z,15Z)/16:0) [chloroplast] + 0.103297 starch n=300 repeat units (80 repeat units amylose, 220 repeat units amylopectin, corresponds to maize starch) [chloroplast] + 0.00214061 Triacylglycerol (16:0/18:1(11Z)/16:0) [cytoplasm] + 0.0015328 Triacylglycerol (16:0/18:1(11Z)/18:0) [cytoplasm] + 0.00245778 Triacylglycerol (16:0/18:1(11Z)/18:1(11Z)) [cytoplasm] + 0.00245778 Triacylglycerol (16:0/18:1(11Z)/18:1(9Z)) [cytoplasm] + 0.00520187 Triacylglycerol (16:0/18:1(11Z)/18:3(5Z,9Z,12Z)) [cytoplasm] + 0.0012975 Triacylglycerol (16:0/18:1(11Z)/18:4(5Z,9Z,12Z,15Z)) [cytoplasm] + 0.00214061 Triacylglycerol (16:0/18:1(9Z)/16:0) [cytoplasm] + 0.0015328 Triacylglycerol (16:0/18:1(9Z)/18:0) [cytoplasm] + 0.00245778 Triacylglycerol (16:0/18:1(9Z)/18:1(11Z)) [cytoplasm] + 0.00245778 Triacylglycerol (16:0/18:1(9Z)/18:1(9Z)) [cytoplasm] + 0.00520187 Triacylglycerol (16:0/18:1(9Z)/18:3(5Z,9Z,12Z)) [cytoplasm] + 0.0012975 Triacylglycerol (16:0/18:1(9Z)/18:4(5Z,9Z,12Z,15Z)) [cytoplasm] + 0.0015328 Triacylglycerol (18:0/18:1(9Z)/16:0) [cytoplasm] + 0.000924984 Triacylglycerol (18:0/18:1(9Z)/18:0) [cytoplasm] + 0.00184997 Triacylglycerol (18:0/18:1(9Z)/18:1(11Z)) [cytoplasm] + 0.00184997 Triacylglycerol (18:0/18:1(9Z)/18:1(9Z)) [cytoplasm] + 0.00459406 Triacylglycerol (18:0/18:1(9Z)/18:3(5Z,9Z,12Z)) [cytoplasm] + 0.00125621 Triacylglycerol (18:0/18:1(9Z)/18:4(5Z,9Z,12Z,15Z)) [cytoplasm] + 0.00245778 Triacylglycerol (18:1(11Z)/18:1(11Z)/16:0) [cytoplasm] + 0.00184997 Triacylglycerol (18:1(11Z)/18:1(11Z)/18:0) [cytoplasm] + 0.00277495 Triacylglycerol (18:1(11Z)/18:1(11Z)/18:1(11Z)) [cytoplasm] + 0.00277495 Triacylglycerol (18:1(11Z)/18:1(11Z)/18:1(9Z)) [cytoplasm] + 0.00551905 Triacylglycerol (18:1(11Z)/18:1(11Z)/18:3(5Z,9Z,12Z)) [cytoplasm] + 0.0012591 Triacylglycerol (18:1(11Z)/18:1(11Z)/18:4(5Z,9Z,12Z,15Z)) [cytoplasm] + 0.00245778 Triacylglycerol (18:1(11Z)/18:1(9Z)/16:0) [cytoplasm] + 0.00184997 Triacylglycerol (18:1(11Z)/18:1(9Z)/18:0) [cytoplasm] + 0.00277495 Triacylglycerol (18:1(11Z)/18:1(9Z)/18:1(11Z)) [cytoplasm] + 0.00277495 Triacylglycerol (18:1(11Z)/18:1(9Z)/18:1(9Z)) [cytoplasm] + 0.00551905 Triacylglycerol (18:1(11Z)/18:1(9Z)/18:3(5Z,9Z,12Z)) [cytoplasm] + 0.0012591 Triacylglycerol (18:1(11Z)/18:1(9Z)/18:4(5Z,9Z,12Z,15Z)) [cytoplasm] + 0.00245778 Triacylglycerol (18:1(9Z)/18:1(11Z)/16:0) [cytoplasm] + 0.00184997 Triacylglycerol (18:1(9Z)/18:1(11Z)/18:0) [cytoplasm] + 0.00277495 Triacylglycerol (18:1(9Z)/18:1(11Z)/18:1(11Z)) [cytoplasm] + 0.00277495 Triacylglycerol (18:1(9Z)/18:1(11Z)/18:1(9Z)) [cytoplasm] + 0.00551905 Triacylglycerol (18:1(9Z)/18:1(11Z)/18:3(5Z,9Z,12Z)) [cytoplasm] + 0.0012591 Triacylglycerol (18:1(9Z)/18:1(11Z)/18:4(5Z,9Z,12Z,15Z)) [cytoplasm] + 0.00245778 Triacylglycerol (18:1(9Z)/18:1(9Z)/16:0) [cytoplasm] + 0.00184997 Triacylglycerol (18:1(9Z)/18:1(9Z)/18:0) [cytoplasm] + 0.00277495 Triacylglycerol (18:1(9Z)/18:1(9Z)/18:1(11Z)) [cytoplasm] + 0.00277495 Triacylglycerol (18:1(9Z)/18:1(9Z)/18:1(9Z)) [cytoplasm] + 0.00551905 Triacylglycerol (18:1(9Z)/18:1(9Z)/18:3(5Z,9Z,12Z)) [cytoplasm] + 0.0012591 Triacylglycerol (18:1(9Z)/18:1(9Z)/18:4(5Z,9Z,12Z,15Z)) [cytoplasm] + 0.0566787 L-Threonine [cytoplasm] + 0.002 L-Tryptophan [cytoplasm] + 0.00134 tetradecanoate (n-C14:0) [chloroplast] + 0.0327408 L-Tyrosine [cytoplasm] + 0.0586156 UTP [cytoplasm] + 0.0724739 L-Valine [cytoplasm] + 5.58219e-08 Violaxanthin [thylakoid] + 0.00134 omega hydroxy tetradecanoate (n-C14:0) [chloroplast] + 4.78474e-08 Zeaxanthin [thylakoid] + 0.0105224 Phosphatidylcholine (18:2(9Z,12Z)/18:3(5Z,9Z,12Z)) [cytoplasm] + 0.00667934 Phosphatidylcholine (18:1(9Z)/18:2(9Z,12Z)) [cytoplasm] + 0.00296133 Phosphatidylcholine (18:1(9Z)/18:1(9Z)) [cytoplasm] + 0.0033547 Phosphatidylcholine (18:0/18:1(9Z)) [cytoplasm] + 0.00707271 Phosphatidylcholine (18:0/18:2(9Z,12Z)) [cytoplasm] + 0.0071978 Phosphatidylcholine (18:0/18:3(5Z,9Z,12Z)) [cytoplasm] + 0.00296133 Phosphatidylcholine (18:1(11Z)/18:1(9Z)) [cytoplasm] + 0.00667934 Phosphatidylcholine (18:1(11Z)/18:2(9Z,12Z)) [cytoplasm] + 0.00680443 Phosphatidylcholine (18:1(11Z)/18:3(5Z,9Z,12Z)) [cytoplasm] + 1.0379e-06 Rhodopsin [chloroplast] → 38.78 ADP [cytoplasm] + 38.78 H+ [cytoplasm] + 38.78 Phosphate [cytoplasm]. Biomass (heterotrophic), no gene assigned. Closed in the default model.
- Acetyl-CoA + L-Glutamate → N-Acetyl-L-glutamate + CoA + H+ in the cytoplasm. amino-acid N-acetyltransferase, encoded by genemark_Scaffold_719-abinit-gene-0.20.
- N-Acetyl-L-glutamate + ATP → N-Acetyl-L-glutamyl 5-phosphate + ADP in the cytoplasm. acetylglutamate kinase, encoded by maker_Scaffold_285-augustus-gene-0.43.
- N-Acetyl-L-glutamyl 5-phosphate + H+ + NADPH → N-Acetyl-L-glutamate 5-semialdehyde + NADP+ + Phosphate in the cytoplasm. N-acetyl-gamma-glutamyl-phosphate reductase, encoded by maker_Scaffold_546-augustus-gene-0.13.
- N-Acetyl-L-glutamate 5-semialdehyde + L-Glutamate ⇌ N2-Acetyl-L-ornithine + 2-Oxoglutarate in the cytoplasm. acetylornithine transaminase, encoded by genemark_Scaffold_617-abinit-gene-0.25.
- N2-Acetyl-L-ornithine + H2O → Acetate + L-Ornithine in the cytoplasm. acetylornithine deacetylase aminoacylase, encoded by maker_Scaffold_25-augustus-gene-0.72.
- Acetate + Butanoyl-CoA ⇌ Acetyl-CoA + Butyrate (n-C4:0) in the cytoplasm. butanoyl-CoA:acetate CoA transferase, no gene assigned.
- 2 Acetyl-CoA → Acetoacetyl-CoA + CoA in the cytoplasm. Acetyl-CoA C-acetyltransferase, encoded by genemark_Scaffold_467-abinit-gene-0.7.
- Acetoacetyl-CoA + H+ + NADPH ⇌ (S)-3-Hydroxybutanoyl-CoA + NADP+ in the cytoplasm. 3-Hydroxybutanoyl-CoA:NADP+ oxidoreductase, encoded by maker_Scaffold_1221-augustus-gene-0.36.
- (S)-3-Hydroxybutanoyl-CoA ⇌ Crotonoyl-CoA + H2O in the cytoplasm. 3-Hydroxybutanoyl-CoA hydro-lyase, encoded by (maker_Scaffold_1108-snap-gene-0.33) or (maker_Scaffold_90-augustus-gene-0.15).
- Butanoyl-CoA + NAD+ ⇌ Crotonoyl-CoA + H+ + NADH in the cytoplasm. butanoyl-CoA:(acceptor) 2,3-oxidoreductase, encoded by genemark_Scaffold_888-abinit-gene-0.47.
- (S)-3-Hydroxybutanoyl-CoA + NAD+ → Acetoacetyl-CoA + H+ + NADH in the cytoplasm. 3-Hydroxybutanoyl-CoA:NAD+ oxidoreductase, encoded by (maker_Scaffold_1108-snap-gene-0.33) or (maker_Scaffold_90-augustus-gene-0.15).
- Acetyl-CoA + 2 H+ + 2 NADH → CoA + Ethanol + 2 NAD+ in the cytoplasm. acetaldehyde-CoA dehydrogenase, encoded by maker_Scaffold_532-augustus-gene-0.59.
- 3-Methyl-2-oxobutanoate + Acetyl-CoA + H2O → 3-Carboxy-3-hydroxy-4-methylpentanoate + CoA + H+ in the cytoplasm. 2-isopropylmalate synthase, encoded by maker_Scaffold_757-snap-gene-0.22.
- 3-Carboxy-3-hydroxy-4-methylpentanoate ⇌ 2-Isopropylmaleate + H2O in the cytoplasm. 3-isopropylmalate dehydratase, encoded by maker_Scaffold_571-snap-gene-0.88 and maker_Scaffold_131-augustus-gene-0.51.
- 2-Isopropylmaleate + H2O ⇌ 3-Carboxy-2-hydroxy-4-methylpentanoate in the cytoplasm. 3-isopropylmalate dehydratase, 3-Carboxy-2-hydroxy-4-methylpentanoate forming, encoded by maker_Scaffold_571-snap-gene-0.88 and maker_Scaffold_131-augustus-gene-0.51.
- 3-Carboxy-2-hydroxy-4-methylpentanoate + NAD+ → 3-Carboxy-4-methyl-2-oxopentanoate + H+ + NADH in the cytoplasm. 3-isopropylmalate dehydrogenase, encoded by maker_Scaffold_595-snap-gene-0.32.
- 3-Carboxy-4-methyl-2-oxopentanoate + H+ → 4-Methyl-2-oxopentanoate + CO2 in the cytoplasm. 4-Methyl-2-oxopentanoate conversion, encoded by maker_Scaffold_246-augustus-gene-0.99.
- 2-Oxoglutarate + L-Leucine ⇌ 4-Methyl-2-oxopentanoate + L-Glutamate in the cytoplasm. branched-chain-amino-acid transaminase, glutamate forming, encoded by maker_Scaffold_1306-snap-gene-0.47.
- N2-Acetyl-L-ornithine + L-Glutamate → N-Acetyl-L-glutamate + L-Ornithine in the cytoplasm. glutamate N-acetyltransferase, encoded by genemark_Scaffold_1033-abinit-gene-0.25.
- H+ + L-Ornithine → CO2 + Putrescine in the cytoplasm. ornithine decarboxylase, encoded by maker_Scaffold_76-augustus-gene-0.263.
- S-Adenosylmethioninamine + Putrescine → 5-Methylthioadenosine + H+ + Spermidine in the cytoplasm. S-adenosylmethioninamine:putrescine 3-aminopropyltransferase, encoded by maker_Scaffold_369-snap-gene-0.129.
- 5-Methylthioadenosine + Phosphate → 5-Methylthio-5-deoxy-D-ribose 1-phosphate + Adenine in the cytoplasm. S-methyl-5'-thioadenosine phosphorylase, encoded by snap_masked_Scaffold_556-abinit-gene-0.35.
- 5-Methylthio-5-deoxy-D-ribose 1-phosphate → 5-Methylthio-5-deoxy-D-ribulose 1-phosphate in the cytoplasm. S-methyl-5-thioribose-1-phosphate isomerase, encoded by (maker_Scaffold_143-snap-gene-0.237) or (genemark_Scaffold_875-abinit-gene-0.66).
- 5-Methylthio-5-deoxy-D-ribulose 1-phosphate ⇌ 2,3-diketo-5-methylthio-1-phosphopentane + H2O in the cytoplasm. S-Methyl-5-thio-D-ribulose-1-phosphate hydro-lyase, encoded by maker_Scaffold_127-snap-gene-0.84.
- Adenine + 5-Phospho-alpha-D-ribose 1-diphosphate ⇌ AMP + Diphosphate in the cytoplasm. AMP:diphosphate phospho-D-ribosyltransferase, encoded by augustus_masked_Scaffold_311-abinit-gene-0.9.
- 2-Oxoglutarate + L-Alanine ⇌ L-Glutamate + Pyruvate in the cytoplasm. alanine aminotransferase, encoded by maker_Scaffold_234-augustus-gene-0.195.
- L-Glutamate + H+ → 4-Aminobutanoate + CO2 in the cytoplasm. arginine decarboxylase, encoded by (maker_Scaffold_5-augustus-gene-0.206) or (maker_Scaffold_1178-snap-gene-0.51) or (maker_Scaffold_698-snap-gene-0.29).
- ATP + L-Glutamate + Ammonium → ADP + L-Glutamine + H+ + Phosphate in the cytoplasm. glutamate---ammonia ligase, cytosol, encoded by (genemark_Scaffold_1767-abinit-gene-0.4) or (maker_Scaffold_352-augustus-gene-0.92).
- L-Aspartate + ATP + L-Glutamine + H2O → AMP + L-Asparagine + L-Glutamate + H+ + Diphosphate in the cytoplasm. asparagine synthase (glutamine-hydrolysing), encoded by maker_Scaffold_779-augustus-gene-0.74.
- L-Asparagine → protein-linked asparagine residue (N-glycosylation site) + H2O in the cytoplasm. incorporation of asn-L residue into a protein, no gene assigned.
- ATP + L-Glutamate + tRNA(Glu) → AMP + L-Glutamyl-tRNA(Glu) + Diphosphate in the cytoplasm. glutamate---tRNA ligase, encoded by (genemark_Scaffold_874-abinit-gene-0.9) or (genemark_Scaffold_1261-abinit-gene-0.21).
- 2-Oxoglutarate + L-Histidinol phosphate ⇌ L-Glutamate + 3-(Imidazol-4-yl)-2-oxopropyl phosphate in the cytoplasm. 5-Amino-2-oxopentanoate:2-oxoglutarate aminotransferase, cytosol, encoded by maker_Scaffold_855-augustus-gene-0.28.
- 2-Keto-4-methylthiobutyric acid + L-Glutamate → 2-Oxoglutarate + L-Methionine in the cytoplasm. methionine-oxoglutarate transaminase, encoded by maker_Scaffold_234-augustus-gene-0.195.
- L-Glutamate + Phenylpyruvate ⇌ 2-Oxoglutarate + L-Phenylalanine in the cytoplasm. L-Phenylalanine:2-oxoglutarate aminotransferase, encoded by (maker_Scaffold_855-augustus-gene-0.28) or (maker_Scaffold_1084-augustus-gene-0.39).
- Isocitrate + NADP+ ⇌ 2-Oxoglutarate + CO2 + NADPH in the cytoplasm. isocitrate dehydrogenase (NADP), encoded by maker_Scaffold_126-snap-gene-0.176.
- 2-Oxoglutarate + L-Tyrosine → 3-(4-Hydroxyphenyl)pyruvate + L-Glutamate in the cytoplasm. L-tyrosine:2-oxoglutarate aminotransferase, encoded by maker_Scaffold_1084-augustus-gene-0.39.
- 3-(4-Hydroxyphenyl)pyruvate + O2 → CO2 + Homogentisate in the cytoplasm. p-hydroxyphenylpyruvate dioxygenase, encoded by maker_Scaffold_92-augustus-gene-0.86.
- Homogentisate + O2 → 4-Maleylacetoacetate + H+ in the cytoplasm. homogentisate 1,2-dioxygenase, encoded by maker_Scaffold_41-snap-gene-0.190.
- 4-Maleylacetoacetate → 4-Fumarylacetoacetate in the cytoplasm. maleylacetoacetate isomerase, no gene assigned.
- 4-Fumarylacetoacetate + H2O → Acetoacetate + Fumarate + H+ in the cytoplasm. fumarylacetoacetase, encoded by maker_Scaffold_270-snap-gene-0.52.
- (S)-2-[5-Amino-1-(5-phospho-D-ribosyl)imidazole-4-carboxamido]succinate ⇌ 5-Amino-1-(5-Phospho-D-ribosyl)imidazole-4-carboxamide + Fumarate in the cytoplasm. 1-(5'-Phosphoribosyl)-5-amino-4-(N-succinocarboxamide)-imidazole AMP-lyase, encoded by maker_Scaffold_21-augustus-gene-0.94.
- 10-Formyltetrahydrofolate + 5-Amino-1-(5-Phospho-D-ribosyl)imidazole-4-carboxamide ⇌ 5-Formamido-1-(5-phospho-D-ribosyl)imidazole-4-carboxamide + 5,6,7,8-Tetrahydrofolate in the cytoplasm. phosphoribosylaminoimidazolecarboxamide formyltransferase, encoded by maker_Scaffold_166-snap-gene-0.274.
- 5-Formamido-1-(5-phospho-D-ribosyl)imidazole-4-carboxamide ⇌ H2O + IMP in the cytoplasm. IMP cyclohydrolase, encoded by maker_Scaffold_166-snap-gene-0.274.
- Hypoxanthine + 5-Phospho-alpha-D-ribose 1-diphosphate ⇌ IMP + Diphosphate in the cytoplasm. hypoxanthine phosphoribosyltransferase, encoded by augustus_masked_Scaffold_311-abinit-gene-0.9.
- H2O + IMP → Inosine + Phosphate in the cytoplasm. IMP-5'-nucleotidase, encoded by (maker_Scaffold_336-augustus-gene-0.62) or (maker_Scaffold_1250-snap-gene-0.72).
- H2O + Inosine → Hypoxanthine + D-Ribose in the cytoplasm. Inosine ribohydrolase, encoded by genemark_Scaffold_851-abinit-gene-0.10.
- H2O + Hypoxanthine + NAD+ → H+ + NADH + Xanthine in the cytoplasm. xanthine dehydrogenase, no gene assigned.
- H2O + NAD+ + Xanthine → H+ + NADH + Urate in the cytoplasm. xanthine dehydrogenase, no gene assigned.
- 5-Phospho-alpha-D-ribose 1-diphosphate + Xanthine ⇌ Diphosphate + Xanthosine 5'-phosphate in the cytoplasm. XMP:pyrophosphate phosphoribosyltransferase, encoded by augustus_masked_Scaffold_311-abinit-gene-0.9.
- ATP + L-Glutamine + H2O + Xanthosine 5'-phosphate → AMP + L-Glutamate + GMP + 2 H+ + Diphosphate in the cytoplasm. GMP synthase (glutamine-hydrolysing), cytosol, encoded by maker_Scaffold_472-augustus-gene-0.38.
- (S)-3-Methyl-2-oxopentanoate + L-Glutamate ⇌ 2-Oxoglutarate + L-Isoleucine in the cytoplasm. branched-chain-amino-acid transaminase, encoded by maker_Scaffold_1306-snap-gene-0.47.
- 2-Oxoglutarate + L-Valine → 3-Methyl-2-oxobutanoate + L-Glutamate in the cytoplasm. branched-chain-amino-acid transaminase, valine forming, encoded by maker_Scaffold_1306-snap-gene-0.47.
- L-Glutamate + 2oxad ⇌ 2-Oxoglutarate + 2amad-L in the cytoplasm. L-2-aminoadipate:2-oxoglutarate aminotransferase, encoded by (maker_Scaffold_1015-augustus-gene-0.42) or (maker_Scaffold_417-snap-gene-0.74).
- 2 H+ + NADPH + 2amad-L → H2O + NADP+ + 2am6sa in the cytoplasm. L-2-Aminoadipate-6-semialdehyde:NADP+ 6-oxidoreductase, encoded by maker_Scaffold_1239-augustus-gene-0.38.
- L-Glutamate + H+ + NADPH + 2am6sa ⇌ H2O + NADP+ + sacchar in the cytoplasm. N6-(L-1,3-Dicarboxypropyl)-L-lysine:NADP+ oxidoreductase, encoded by maker_Scaffold_214-augustus-gene-0.276.
- H2O + NAD+ + sacchar ⇌ 2-Oxoglutarate + H+ + L-Lysine + NADH in the cytoplasm. N6-(L-1,3-Dicarboxypropyl)-L-lysine:NAD+ oxidoreductase (L-lysine-forming), encoded by maker_Scaffold_214-augustus-gene-0.276.
- 2-Oxoglutarate + beta-Alanine → L-Glutamate + Malonate semialdehyde in the cytoplasm. 4-aminobutyrate aminotransferase, encoded by maker_Scaffold_617-augustus-gene-0.115.
- 3-Hydroxypropanoate + NAD+ ⇌ H+ + NADH + Malonate semialdehyde in the cytoplasm. 3-hydroxypropionate dehydrogenase, encoded by maker_Scaffold_234-augustus-gene-0.197.
- 2-Oxoglutarate + L-erythro-4-Hydroxyglutamate → L-Glutamate + (4R)-4-Hydroxy-2-oxoglutarate in the cytoplasm. L erythro 4 Hydroxyglutamate2 oxoglutarate aminotransferase, encoded by maker_Scaffold_807-snap-gene-0.107.
- (4R)-4-Hydroxy-2-oxoglutarate ⇌ Glyoxylate + Pyruvate in the cytoplasm. 4-hydroxy-2-oxoglutarate glyoxylate-lyase (pyruvate-forming), encoded by maker_Scaffold_672-snap-gene-0.12.
- Pyruvate + L-Serine ⇌ L-Alanine + Hydroxypyruvate in the cytoplasm. serine---pyruvate transaminase, encoded by maker_Scaffold_482-snap-gene-0.65.
- H+ + Hydroxypyruvate + NADPH → (R)-Glycerate + NADP+ in the cytoplasm. D-Glycerate:NADP+ 2-oxidoreductase, encoded by maker_Scaffold_234-augustus-gene-0.197.
- (R)-Glycerate + 2 H+ + NADH ⇌ D-Glyceraldehyde + H2O + NAD+ in the cytoplasm. glyceraldehyde oxidoreductase (NAD), encoded by (genemark_Scaffold_1312-abinit-gene-0.9) or (maker_Scaffold_609-augustus-gene-0.65).
- H+ + Hydroxypyruvate + NADH → (R)-Glycerate + NAD+ in the cytoplasm. Glycerate dehydrogenase, encoded by maker_Scaffold_145-augustus-gene-0.53.
- 2 H+ + NADH + 2amad-L → H2O + NAD+ + 2am6sa in the cytoplasm. L-2-Aminoadipate-6-semialdehyde:NADP+ 6-oxidoreductase, encoded by maker_Scaffold_1239-augustus-gene-0.38.
- ATP + L-Isoleucine + tRNA(Ile) → AMP + L-Isoleucyl-tRNA(Ile) + Diphosphate in the cytoplasm. isoleucine---tRNA ligase, encoded by maker_Scaffold_1304-augustus-gene-0.35.
- ATP + GMP → ADP + GDP in the cytoplasm. ATP:GMP phosphotransferase, encoded by maker_Scaffold_64-snap-gene-0.297.
- H2O + Xanthosine 5'-phosphate → Phosphate + Xanthosine in the cytoplasm. XMP-5'-nucleotidase, encoded by (maker_Scaffold_336-augustus-gene-0.62) or (maker_Scaffold_1250-snap-gene-0.72).
- H2O + Xanthosine → D-Ribose + Xanthine in the cytoplasm. Xanthosine ribohydrolase, encoded by genemark_Scaffold_851-abinit-gene-0.10.
- 10-Formyltetrahydrofolate + N1-(5-Phospho-D-ribosyl)glycinamide ⇌ N2-Formyl-N1-(5-phospho-D-ribosyl)glycinamide + H+ + 5,6,7,8-Tetrahydrofolate in the cytoplasm. phosphoribosylglycinamide formyltransferase, cytosol, encoded by maker_Scaffold_266-augustus-gene-0.188.
- ATP + H2O + L-Methionine → S-Adenosyl-L-methionine + Phosphate + Diphosphate in the cytoplasm. methionine adenosyltransferase, encoded by maker_Scaffold_724-augustus-gene-0.109.
- S-Adenosyl-L-methionine + H+ → S-Adenosylmethioninamine + CO2 in the cytoplasm. S-adenosyl-L-methionine carboxy-lyase, encoded by maker_Scaffold_76-augustus-gene-0.263.
- S-Adenosyl-L-methionine + dnac → S-Adenosyl-L-homocysteine + H+ + dna5mtc in the cytoplasm. DNA (cytosine-5-)-methyltransferase, encoded by maker_Scaffold_1114-augustus-gene-0.43.
- S-Adenosyl-L-homocysteine + H2O ⇌ Adenosine + L-Homocysteine in the cytoplasm. adenosylhomocysteinase, encoded by maker_Scaffold_1239-augustus-gene-0.42.
- Adenosine + H+ + H2O → Inosine + Ammonium in the cytoplasm. adenosine deaminase, encoded by maker_Scaffold_1254-snap-gene-0.51.
- Adenosine + ATP → ADP + AMP + H+ in the cytoplasm. adenosine kinase, encoded by maker_Scaffold_85-augustus-gene-0.54.
- Adenosine + H2O → Adenine + D-Ribose in the cytoplasm. Adenosine ribohydrolase, encoded by genemark_Scaffold_851-abinit-gene-0.10.
- S-Adenosyl-L-methionine + Phosphatidyl-N-dimethylethanolamine (18:2(9Z,12Z)/18:3(5Z,9Z,12Z)) → S-Adenosyl-L-homocysteine + H+ + Phosphatidylcholine (18:2(9Z,12Z)/18:3(5Z,9Z,12Z)) in the cytoplasm. phosphatidyl-N-dimethylethanolamine N-methyltransferase (18:2(9z,12z)/18:3(5z,12z,15z)), encoded by maker_Scaffold_1377-augustus-gene-0.68.
- S-Adenosyl-L-methionine + Phosphatidyl-N-dimethylethanolamine (18:1(9Z)/18:4(5Z,9Z,12Z,15Z)) → S-Adenosyl-L-homocysteine + H+ + Phosphatidylcholine (18:1(9Z)/18:4(5Z,9Z,12Z,15Z)) in the cytoplasm. phosphatidyl-N-dimethylethanolamine N-methyltransferase (18:1(9z)/18:4(5z,9z,12z,15z)), encoded by maker_Scaffold_1377-augustus-gene-0.68.
- S-Adenosyl-L-methionine + Phosphatidyl-N-dimethylethanolamine (18:1(9Z)/18:2(9Z,12Z)) → S-Adenosyl-L-homocysteine + H+ + Phosphatidylcholine (18:1(9Z)/18:2(9Z,12Z)) in the cytoplasm. phosphatidyl-N-dimethylethanolamine N-methyltransferase (18:1(9z)/18:2(9z,12z)), encoded by maker_Scaffold_1377-augustus-gene-0.68.
- S-Adenosyl-L-methionine + Phosphatidyl-N-dimethylethanolamine (18:1(9Z)/18:1(9Z)) → S-Adenosyl-L-homocysteine + H+ + Phosphatidylcholine (18:1(9Z)/18:1(9Z)) in the cytoplasm. phosphatidyl-N-dimethylethanolamine N-methyltransferase (18:1(9z)/18:1(9z)), encoded by maker_Scaffold_1377-augustus-gene-0.68.
- S-Adenosyl-L-methionine + Phosphatidyl-N-dimethylethanolamine (18:0/18:1(9Z)) → S-Adenosyl-L-homocysteine + H+ + Phosphatidylcholine (18:0/18:1(9Z)) in the cytoplasm. phosphatidyl-N-dimethylethanolamine N-methyltransferase (18:0/18:1(9z)), encoded by maker_Scaffold_1377-augustus-gene-0.68.
- S-Adenosyl-L-methionine + Phosphatidyl-N-dimethylethanolamine (18:0/18:2(9Z,12Z)) → S-Adenosyl-L-homocysteine + H+ + Phosphatidylcholine (18:0/18:2(9Z,12Z)) in the cytoplasm. phosphatidyl-N-dimethylethanolamine N-methyltransferase (18:0/18:2(9z,12z)), encoded by maker_Scaffold_1377-augustus-gene-0.68.
- S-Adenosyl-L-methionine + Phosphatidyl-N-dimethylethanolamine (18:0/18:3(5Z,9Z,12Z)) → S-Adenosyl-L-homocysteine + H+ + Phosphatidylcholine (18:0/18:3(5Z,9Z,12Z)) in the cytoplasm. phosphatidyl-N-dimethylethanolamine N-methyltransferase (18:0/18:3(5z,12z,15z)), encoded by maker_Scaffold_1377-augustus-gene-0.68.
- S-Adenosyl-L-methionine + Phosphatidyl-N-dimethylethanolamine (18:0/18:4(5Z,9Z,12Z,15Z)) → S-Adenosyl-L-homocysteine + H+ + Phosphatidylcholine (18:0/18:4(5Z,9Z,12Z,15Z)) in the cytoplasm. phosphatidyl-N-dimethylethanolamine N-methyltransferase (18:0/18:4(5z,9z,12z,15z)), encoded by maker_Scaffold_1377-augustus-gene-0.68.
- S-Adenosyl-L-methionine + Phosphatidyl-N-dimethylethanolamine (18:1(11Z)/18:1(9Z)) → S-Adenosyl-L-homocysteine + H+ + Phosphatidylcholine (18:1(11Z)/18:1(9Z)) in the cytoplasm. phosphatidyl-N-dimethylethanolamine N-methyltransferase (18:1(11z)/18:1(9z)), encoded by maker_Scaffold_1377-augustus-gene-0.68.
- S-Adenosyl-L-methionine + Phosphatidyl-N-dimethylethanolamine (18:1(11Z)/18:2(9Z,12Z)) → S-Adenosyl-L-homocysteine + H+ + Phosphatidylcholine (18:1(11Z)/18:2(9Z,12Z)) in the cytoplasm. phosphatidyl-N-dimethylethanolamine N-methyltransferase (18:1(11z)/18:2(9z,12z)), encoded by maker_Scaffold_1377-augustus-gene-0.68.
- S-Adenosyl-L-methionine + Phosphatidyl-N-dimethylethanolamine (18:1(11Z)/18:3(5Z,9Z,12Z)) → S-Adenosyl-L-homocysteine + H+ + Phosphatidylcholine (18:1(11Z)/18:3(5Z,9Z,12Z)) in the cytoplasm. phosphatidyl-N-dimethylethanolamine N-methyltransferase (18:1(11z)/18:3(5z,12z,15z)), encoded by maker_Scaffold_1377-augustus-gene-0.68.
- S-Adenosyl-L-methionine + Phosphatidyl-N-dimethylethanolamine (18:1(11Z)/18:4(5Z,9Z,12Z,15Z)) → S-Adenosyl-L-homocysteine + H+ + Phosphatidylcholine (18:1(11Z)/18:4(5Z,9Z,12Z,15Z)) in the cytoplasm. phosphatidyl-N-dimethylethanolamine N-methyltransferase (18:1(11z)/18:4(5z,9z,12z,15z)), encoded by maker_Scaffold_1377-augustus-gene-0.68.